Nitrogen metabolism in Bacteroides fluxus YIT 12057
Subsystem of 763034.3 (emmamglass/ProbioticsAndWomensHealth), a genome-scale metabolic model of Bacteroides fluxus YIT 12057. It holds 4 reactions and 12 genes.
The model file names no subsystems; reactions are grouped by the subsystem or pathway that their identifiers have in BiGG, VMH, KEGG or MetaCyc, so a group may be only a fragment of its pathway.
The model names genes by KEGG entries, such as dal:Dalk_2354. These are probably homologs, not this organism's own genes.

1. ammonium-hydroxide:NADP+ oxidoreductase, EC 1.7.1.4
   Nitrite + 3 NADH + 4 H+ → NH4OH + H2O + 3 NAD  (cytosol)
   Genes: dal:Dalk_2354 or tma:TM0754

2. ATP:carbamate phosphotransferase, EC 2.7.2.2
   Carbamate + ATP ⇌ ADP + Carbamoylphosphate  (cytosol)
   Genes: ctc:CTC_01706 or bun:Bun01g_28840 or abao:BEQ56_04270 or haxi:HAALTHF_04080n or bun:Bun01g_01670 or hals:D7D81_05155 or bhl:Bache_2101

3. reduced ferredoxin:dinitrogen oxidoreductase (ATP-hydrolysing), EC 1.18.6.1
   N2 + 16 H2O + 16 ATP + 8 Reducedferredoxin ⇌ 16 ADP + 16 Phosphate + 2 NH3 + 6 H+ + 8 Oxidizedferredoxin + H2  (cytosol)
   Genes: mvn:Mevan_1152 or chd:Calhy_2145

4. Hydroxylamine Reductase (Nadh), EC 1.7.1.10, 1.7.99.1
   Hydroxylamine + NADH + 2 H+ → H2O + NAD + NH3  (cytosol)
   Genes: mew:MSWAN_2151